Path2Models BMID000000141710: Isoquinoline alkaloid biosynthesis
Organism: Burkholderia phymatum (strain DSM 17167 / STM815)
4 reactions and 8 genes.
The model assigns no subsystems; reactions are grouped by the KEGG pathway of their KEGG reaction, so a group may be only a fragment of its pathway. Arrows are two-way because the pipeline did not curate directions.

reaction | equation | compartment | EC | gene rule | PMID
MNXR32524_i: L-tyrosine:2-oxoglutarate aminotransferase | 2-oxoglutarate + L-tyrosine zwitterion <-> 3-(4-hydroxyphenyl)pyruvate + L-glutamate | intracellular | 2.6.1.1, 2.6.1.5, 2.6.1.57, 2.6.1.9 | Bphy_0312 or Bphy_0742 or Bphy_2758 or Bphy_1959 or Bphy_5444 or MetaCyc_GI4Z_5522_MONOMER | -
MNXR14134_i: L-Tyrosine:oxygen oxidoreductase (deaminating) | H(+) + H2O + dioxygen + L-tyrosine zwitterion <-> H(+) + NH4(+) + 3-(4-hydroxyphenyl)pyruvate + hydrogen peroxide | intracellular | 1.4.3.2 | Bphy_0312 or Bphy_0742 or Bphy_1959 or Bphy_2758 or Bphy_5444 | -
MNXR15041_i: Monophenol,L-dopa:oxygen oxidoreductase | H2O + dopamine + NAD(+) <-> H(+) + NADH(2-) + dioxygen + tyramine | intracellular | 1.14.13.-, 1.14.18.1 | Bphy_4746 | -
MNXR55970_i: 1,2-Benzenediol:oxygen oxidoreductase | dioxygen + 2 L-tyrosine zwitterion <-> 2 L-dopa zwitterion | intracellular | 1.10.3.1, 1.14.18.1 | Bphy_4746 or MetaCyc_GI4Z_4820_MONOMER | -

Genes: Bphy_4746, MetaCyc_GI4Z_4820_MONOMER, Bphy_0312, Bphy_0742, Bphy_2758, Bphy_1959, Bphy_5444, MetaCyc_GI4Z_5522_MONOMER